Starch and sucrose metabolism in Lacticaseibacillus rhamnosus
Subsystem of Lactobacillus_rhamnosus (ChildrenGutMicrobialGEMs), a genome-scale metabolic model of Lacticaseibacillus rhamnosus. It holds 9 reactions.

- H2O + maltose-6-phosphate => D-Glucose + D-glucose-6-phosphate in the cyrosol. Maltose-6'-phosphate 6-phosphoglucohydrolase (EC 3.2.1.122), no gene assigned.
- H2O + Trehalose 6-phosphate <=> D-Glucose + D-glucose-6-phosphate in the cyrosol. alpha,alpha-Trehalose-6-phosphate phosphoglucohydrolase (EC 3.2.1.122), no gene assigned.
- H+ + Phosphate + TRHL <=> D-Glucose + beta-D-Glucose 1-phosphate in the cyrosol. alpha,alpha-Trehalose:orthophosphate beta-D-glucosyltransferase (EC 2.4.1.64), no gene assigned.
- H+ + Phosphate + Maltose <=> D-Glucose + beta-D-Glucose 1-phosphate in the cyrosol. Maltose:orthophosphate 1-beta-D-glucosyltransferase (EC 2.4.1.8), no gene assigned.
- beta-D-Glucose 1-phosphate <=> beta-D-Glucose 6-phosphate in the cyrosol. beta-D-Glucose 1-phosphate 1,6-phosphomutase (EC 5.4.2.6), no gene assigned.
- H2O + CELB => 2 D-Glucose in the cyrosol. 1,4-beta-D-Glucan glucohydrolase (EC 3.2.1.21), no gene assigned.
- H2O + CELB => 2 beta-D-Glucose in the cyrosol. beta-D-Glucoside glucohydrolase (EC 3.2.1.21), no gene assigned.
- ATP + Glucose-1-phosphate <=> PPi + ADPglucose in the cyrosol. ATP:alpha-D-glucose-1-phosphate adenyltransferase (EC 2.7.7.27), no gene assigned.
- H2O + Maltose => 2 D-Glucose in the cyrosol. alpha-D-Glucoside glucohydrolase (EC 3.2.1.20), no gene assigned.